Aminobenzoate degradation in Bacteroides xylanisolvens XB1A
Subsystem of Path2Models BMID000000142108, a genome-scale metabolic model of Bacteroides xylanisolvens XB1A. It holds 1 reaction and 2 genes.
The model assigns no subsystems; reactions are grouped by the KEGG pathway of their KEGG reaction, so a group may be only a fragment of its pathway. Arrows are two-way because the pipeline did not curate directions.

reaction | equation | compartment | EC | gene rule | PMID
MNXR6332_i: 4-Nitrophenyl phosphate phosphohydrolase | H2O + 4-nitrophenyl phosphate ⇌ H(+) + 4-nitrophenolate + phosphate | intracellular | 3.1.3.1, 3.1.3.2, 3.1.3.41 | BXY_22530 or BXY_47680 | -